Pathway: Glycerophospholipid metabolism - Corynebacterium ulcerans 210932
KEGG pathway cun00564
Organism: Corynebacterium ulcerans 210932 (Prokaryotes > Bacteria > Actinomycetota > Corynebacterium)
Projected from a reference pathway through KEGG orthologs, so not all of it need apply to this organism.
Class: Metabolism > Lipid metabolism

Reactions:
- Phosphatidate => CDP-diacylglycerol. CTP + Phosphatidate <=> Diphosphate + CDP-diacylglycerol (R01799, EC 2.7.7.41). Catalysed by phosphatidate cytidylyltransferase: cdsA (Cul210932_1487).
- sn-Glycero-3-phosphocholine => sn-Glycerol 3-phosphate + Choline. sn-Glycero-3-phosphocholine + H2O <=> Choline + sn-Glycerol 3-phosphate (R01030, EC 3.1.4.46). Catalysed by glycerophosphoryl diester phosphodiesterase: glpQ1 (Cul210932_2178), glpQ2 (Cul210932_2199).
- sn-Glycerol 3-phosphate <=> Glycerone phosphate. sn-Glycerol 3-phosphate + NAD+ <=> Glycerone phosphate + NADH + H+ (R00842, EC 1.1.1.94). Catalysed by glycerol-3-phosphate dehydrogenase (NAD(P)+): gpsA (Cul210932_1016).
- 1-Acyl-sn-glycerol 3-phosphate => Phosphatidate. Phosphatidate + CoA <=> 1-Acyl-sn-glycerol 3-phosphate + Acyl-CoA (R02241, EC 2.3.1.51). Catalysed by 1-acyl-sn-glycerol-3-phosphate acyltransferase: plsC (Cul210932_1604).
- sn-Glycerol 3-phosphate <=> Glycerone phosphate. sn-Glycerol 3-phosphate + NADP+ <=> Glycerone phosphate + NADPH + H+ (R00844, EC 1.1.1.94). Catalysed by glycerol-3-phosphate dehydrogenase (NAD(P)+): gpsA.
- sn-Glycerol 3-phosphate <=> Glycerone phosphate. sn-Glycerol 3-phosphate + FAD <=> Glycerone phosphate + FADH2 (R00848, EC 1.1.5.3). Catalysed by glycerol-3-phosphate dehydrogenase: glpD (Cul210932_2075).
- sn-Glycero-3-phosphoethanolamine => Ethanolamine + sn-Glycerol 3-phosphate. sn-Glycero-3-phosphoethanolamine + H2O <=> Ethanolamine + sn-Glycerol 3-phosphate (R01470, EC 3.1.4.46). Catalysed by glycerophosphoryl diester phosphodiesterase: glpQ1, glpQ2.
- CDP-diacylglycerol => Phosphatidylglycerophosphate. CDP-diacylglycerol + sn-Glycerol 3-phosphate <=> CMP + Phosphatidylglycerophosphate (R01801, EC 2.7.8.5). Catalysed by CDP-diacylglycerol---glycerol-3-phosphate 3-phosphatidyltransferase: pgsA2 (Cul210932_1437).
- Phosphatidylglycerol => Cardiolipin. 2 Phosphatidylglycerol <=> Cardiolipin + Glycerol (R07390, EC 2.7.8.-). Catalysed by cardiolipin synthase A/B: cls (Cul210932_2028).
